Phenylalanine, tyrosine and tryptophan biosynthesis in an organism or community that the file does not name
Subsystem of bin50_IDBA_re-assembly_contigs.fa_assembly.RAST.mdl (vicru93/Community-scale-metabolic-modelling-in-AD), a genome-scale metabolic model of an organism or community that the file does not name. It holds 9 reactions and 26 genes.
The model file names no subsystems; reactions are grouped by the subsystem or pathway that their identifiers have in BiGG, VMH, KEGG or MetaCyc, so a group may be only a fragment of its pathway.

1. L-arogenate:NADP+ oxidoreductase (rxn00526_c0), EC 1.3.1.78, 1.3.1.79
   NADP + Pretyrosine → NADPH + CO2 + L-Tyrosine  (cytosol)
   Genes: bin50_IDBA_re-assembly_contigs.fa_assembly.RAST.CDS.1110 and bin50_IDBA_re-assembly_contigs.fa_assembly.RAST.CDS.1245 and bin50_IDBA_re-assembly_contigs.fa_assembly.RAST.CDS.887_mRNA and bin50_IDBA_re-assembly_contigs.fa_assembly.RAST.CDS.1245_mRNA and bin50_IDBA_re-assembly_contigs.fa_assembly.RAST.CDS.887 and bin50_IDBA_re-assembly_contigs.fa_assembly.RAST.CDS.1110_mRNA
   Rhea 15420, 15418; KEGG R00733; MetaNetX MNXR106659

2. ATP:shikimate 3-phosphotransferase (rxn01739_c0), EC 2.7.1.71
   ATP + Shikimate → ADP + H+ + 3-phosphoshikimate  (cytosol)
   Genes: bin50_IDBA_re-assembly_contigs.fa_assembly.RAST.CDS.39 and bin50_IDBA_re-assembly_contigs.fa_assembly.RAST.CDS.1325_mRNA and bin50_IDBA_re-assembly_contigs.fa_assembly.RAST.CDS.1325 and bin50_IDBA_re-assembly_contigs.fa_assembly.RAST.CDS.39_mRNA
   Rhea 13124; KEGG R02412; MetaNetX MNXR104379

3. 2-Dehydro-3-deoxy-D-arabino-heptonate 7-phosphate phosphate-lyase (cyclyzing) (rxn02212_c0), EC 4.2.3.4
   DAHP → Phosphate + 5-Dehydroquinate  (cytosol)
   Genes: bin50_IDBA_re-assembly_contigs.fa_assembly.RAST.CDS.38_mRNA and bin50_IDBA_re-assembly_contigs.fa_assembly.RAST.CDS.1324_mRNA and bin50_IDBA_re-assembly_contigs.fa_assembly.RAST.CDS.1324 and bin50_IDBA_re-assembly_contigs.fa_assembly.RAST.CDS.38
   Rhea 21969, 21971; KEGG R03083; MetaNetX MNXR97447

4. 3-Dehydroquinate hydro-lyase (rxn02213_c0), EC 4.2.1.10
   5-Dehydroquinate → H2O + 3-Dehydroshikimate  (cytosol)
   Genes: bin50_IDBA_re-assembly_contigs.fa_assembly.RAST.CDS.37 and bin50_IDBA_re-assembly_contigs.fa_assembly.RAST.CDS.37_mRNA
   Rhea 21099; KEGG R03084; MetaNetX MNXR97449

5. Shikimate:NADP+ 3-oxidoreductase (rxn01740_c0), EC 1.1.1.25, 1.1.1.282
   NADP + Shikimate ⇌ NADPH + H+ + 3-Dehydroshikimate  (cytosol)
   Genes: bin50_IDBA_re-assembly_contigs.fa_assembly.RAST.CDS.1761 and bin50_IDBA_re-assembly_contigs.fa_assembly.RAST.CDS.903 and bin50_IDBA_re-assembly_contigs.fa_assembly.RAST.CDS.903_mRNA and bin50_IDBA_re-assembly_contigs.fa_assembly.RAST.CDS.1761_mRNA
   Rhea 17739, 17740; KEGG R02413; MetaNetX MNXR104378

6. 5-O-(1-Carboxyvinyl)-3-phosphoshikimate phosphate-lyase (chorismate-forming) (rxn01255_c0), EC 4.2.3.5
   5-O--1-Carboxyvinyl-3-phosphoshikimate → Phosphate + Chorismate  (cytosol)
   Genes: bin50_IDBA_re-assembly_contigs.fa_assembly.RAST.CDS.40_mRNA and bin50_IDBA_re-assembly_contigs.fa_assembly.RAST.CDS.1326 and bin50_IDBA_re-assembly_contigs.fa_assembly.RAST.CDS.40 and bin50_IDBA_re-assembly_contigs.fa_assembly.RAST.CDS.1326_mRNA
   Rhea 21023, 21021; KEGG R01714; MetaNetX MNXR96709

7. Chorismate pyruvatemutase (rxn01256_c0), EC 5.4.99.5
   Chorismate → Prephenate  (cytosol)
   Genes: bin50_IDBA_re-assembly_contigs.fa_assembly.RAST.CDS.1111_mRNA and bin50_IDBA_re-assembly_contigs.fa_assembly.RAST.CDS.1111
   Rhea 13900; KEGG R01715; MetaNetX MNXR96708

8. prephenate hydro-lyase (decarboxylating; phenylpyruvate-forming) (rxn01000_c0), EC 4.2.1.91, 4.2.1.51
   H+ + Prephenate → H2O + CO2 + Phenylpyruvate  (cytosol)
   Rhea 21651; KEGG R01373; MetaNetX MNXR126086, MNXR138717

9. L-arogenate:NAD+ oxidoreductase (rxn00525_c0), EC 1.3.1.43, 1.3.1.79
   NAD + Pretyrosine → NADH + CO2 + L-Tyrosine  (cytosol)
   Genes: bin50_IDBA_re-assembly_contigs.fa_assembly.RAST.CDS.1110 and bin50_IDBA_re-assembly_contigs.fa_assembly.RAST.CDS.1245 and bin50_IDBA_re-assembly_contigs.fa_assembly.RAST.CDS.887_mRNA and bin50_IDBA_re-assembly_contigs.fa_assembly.RAST.CDS.1245_mRNA and bin50_IDBA_re-assembly_contigs.fa_assembly.RAST.CDS.887 and bin50_IDBA_re-assembly_contigs.fa_assembly.RAST.CDS.1110_mRNA
   Rhea 12257; KEGG R00732; MetaNetX MNXR106658

Genes: bin50_IDBA_re-assembly_contigs.fa_assembly.RAST.CDS.1110, bin50_IDBA_re-assembly_contigs.fa_assembly.RAST.CDS.1245, bin50_IDBA_re-assembly_contigs.fa_assembly.RAST.CDS.887_mRNA, bin50_IDBA_re-assembly_contigs.fa_assembly.RAST.CDS.1245_mRNA, bin50_IDBA_re-assembly_contigs.fa_assembly.RAST.CDS.887, bin50_IDBA_re-assembly_contigs.fa_assembly.RAST.CDS.1110_mRNA, bin50_IDBA_re-assembly_contigs.fa_assembly.RAST.CDS.39, bin50_IDBA_re-assembly_contigs.fa_assembly.RAST.CDS.1325_mRNA, bin50_IDBA_re-assembly_contigs.fa_assembly.RAST.CDS.1325, bin50_IDBA_re-assembly_contigs.fa_assembly.RAST.CDS.39_mRNA, bin50_IDBA_re-assembly_contigs.fa_assembly.RAST.CDS.38_mRNA, bin50_IDBA_re-assembly_contigs.fa_assembly.RAST.CDS.1324_mRNA, bin50_IDBA_re-assembly_contigs.fa_assembly.RAST.CDS.1324, bin50_IDBA_re-assembly_contigs.fa_assembly.RAST.CDS.38, bin50_IDBA_re-assembly_contigs.fa_assembly.RAST.CDS.1111_mRNA, bin50_IDBA_re-assembly_contigs.fa_assembly.RAST.CDS.1111, bin50_IDBA_re-assembly_contigs.fa_assembly.RAST.CDS.1761, bin50_IDBA_re-assembly_contigs.fa_assembly.RAST.CDS.903, bin50_IDBA_re-assembly_contigs.fa_assembly.RAST.CDS.903_mRNA, bin50_IDBA_re-assembly_contigs.fa_assembly.RAST.CDS.1761_mRNA, bin50_IDBA_re-assembly_contigs.fa_assembly.RAST.CDS.40_mRNA, bin50_IDBA_re-assembly_contigs.fa_assembly.RAST.CDS.1326, bin50_IDBA_re-assembly_contigs.fa_assembly.RAST.CDS.40, bin50_IDBA_re-assembly_contigs.fa_assembly.RAST.CDS.1326_mRNA, bin50_IDBA_re-assembly_contigs.fa_assembly.RAST.CDS.37, bin50_IDBA_re-assembly_contigs.fa_assembly.RAST.CDS.37_mRNA